Styrene degradation in Mus musculus
Subsystem of Path2Models BMID000000141688, a genome-scale metabolic model of Mus musculus. It holds 4 reactions and 13 genes.
The model assigns no subsystems; reactions are grouped by the KEGG pathway of their KEGG reaction, so a group may be only a fragment of its pathway. Arrows are two-way because the pipeline did not curate directions.

1. 4-Maleylacetoacetate cis-trans-isomerase, EC 5.2.1.2
   4-maleylacetoacetate ⇌ 4-fumarylacetoacetate(2-)  (intracellular)
   Genes: Gstz1 or MetaCyc_MGI_1341859_MONOMER

2. 4-fumarylacetoacetate fumarylhydrolase, EC 3.7.1.2
   H2O + 4-fumarylacetoacetate(2-) ⇌ H(+) + acetoacetate + fumarate(2-)  (intracellular)
   Genes: Fah or MetaCyc_MGI_1915376_MONOMER or MetaCyc_MGI_1915886_MONOMER or MetaCyc_MGI_95482_MONOMER

3. Homogentisate:oxygen 1,2-oxidoreductase (decyclizing), EC 1.13.11.5
   H(+) + 4-maleylacetoacetate ⇌ homogentisate + dioxygen  (intracellular)
   Genes: Hgd or MetaCyc_MGI_96078_MONOMER

4. Phenylacetaldehyde:NAD+ oxidoreductase, EC 1.2.1.39, 1.2.1.5
   H2O + phenylacetaldehyde + NAD(+) ⇌ 2 H(+) + NADH(2-) + phenylacetate  (intracellular)
   Genes: Aldh3a1 or Aldh1a3 or Aldh3b2 or Aldh3b1 or Aldh3b3

Genes: Gstz1, MetaCyc_MGI_1341859_MONOMER, Hgd, MetaCyc_MGI_96078_MONOMER, Fah, MetaCyc_MGI_1915376_MONOMER, MetaCyc_MGI_1915886_MONOMER, MetaCyc_MGI_95482_MONOMER, Aldh3a1, Aldh1a3, Aldh3b2, Aldh3b1, Aldh3b3